One subsystem of AGORA2 Blautia torques ERR1203966, a genome-scale metabolic model of Blautia torques ERR1203966, version 2.01: 4 reactions and 5 genes.

1. Phosphoglycolate Phosphatase, EC 3.1.3.18
   2-phosphonatoglycolate(3-) + H2O => glycolate + phosphate  (cytosol)
   Genes: ERR1203966.contigs.RAST.CDS.673 or ERR1203966.contigs.RAST.CDS.935

2. L(+)-tartrate dehydratase, EC 4.2.1.32
   L-tartrate => H2O + Oxaloacetate  (cytosol)
   Genes: ERR1203966.contigs.RAST.CDS.378 or ERR1203966.contigs.RAST.CDS.379

3. tartronate semialdehyde reductase irreversible
   2-Hydroxy-3-oxopropanoate + H+ + NADH => D-glycerate + NAD+  (cytosol)
   Genes: ERR1203966.contigs.RAST.CDS.2692

4. tartronate semialdehyde reductase, NADP, EC 1.1.1.60
   2-Hydroxy-3-oxopropanoate + H+ + NADPH <=> D-glycerate + NADP+  (cytosol)
   Genes: ERR1203966.contigs.RAST.CDS.2692

Subsystem: Glyoxylate and dicarboxylate metabolism